Metabolic pathways - Candidatus Liberibacter asiaticus gxpsy (part 2 of 3)
KEGG pathway laa01100
Organism: Candidatus Liberibacter asiaticus gxpsy (Prokaryotes > Bacteria > Alphaproteobacteria > Liberibacter)
Projected from a reference pathway through KEGG orthologs, so not all of it need apply to this organism.

Biotin biosynthesis, pimeloyl-ACP/CoA => biotin (module M00123, complete in this genome)
4) 7,8-Diaminononanoate <=> Dethiobiotin. ATP + 7,8-Diaminononanoate + CO2 <=> ADP + Orthophosphate + Dethiobiotin (R03182, EC 6.3.3.3). Catalysed by dethiobiotin synthetase: bioD (WSI_01775).
5) Dethiobiotin <=> Biotin. Dethiobiotin + Sulfur donor + 2 S-Adenosyl-L-methionine + 2 e- + 2 H+ <=> Biotin + 2 L-Methionine + 2 5'-Deoxyadenosine (R01078, EC 2.8.1.6). Catalysed by biotin synthase: WSI_01765.

Adenine ribonucleotide biosynthesis, IMP => ADP,ATP (module M00049, complete in this genome)
1) IMP <=> N6-(1,2-Dicarboxyethyl)-AMP. GTP + IMP + L-Aspartate <=> GDP + Orthophosphate + N6-(1,2-Dicarboxyethyl)-AMP (R01135, EC 6.3.4.4). Catalysed by adenylosuccinate synthase: WSI_02895.
2) N6-(1,2-Dicarboxyethyl)-AMP <=> AMP. N6-(1,2-Dicarboxyethyl)-AMP <=> Fumarate + AMP (R01083, EC 4.3.2.2). Catalysed by adenylosuccinate lyase: WSI_04200.
3) AMP <=> ADP. ATP + AMP <=> 2 ADP (R00127, EC 2.7.4.3). Catalysed by adenylate kinase: WSI_00540.
4) ADP <=> ATP. ATP + NDP <=> ADP + Nucleoside triphosphate (R00331, EC 2.7.4.6). Catalysed by nucleoside-diphosphate kinase: WSI_01285.

Fatty acid biosynthesis, initiation (module M00082, complete in this genome)
1) Acetyl-CoA <=> Malonyl-CoA. ATP + Acetyl-CoA + HCO3- <=> ADP + Orthophosphate + Malonyl-CoA (R00742, EC 6.4.1.2). Catalysed by acetyl-CoA carboxylase, biotin carboxylase subunit: WSI_00680; acetyl-CoA carboxylase carboxyl transferase subunit alpha: WSI_03020; acetyl-CoA carboxylase carboxyl transferase subunit beta: WSI_01860; acetyl-CoA carboxylase biotin carboxyl carrier protein: WSI_00675.
2) Malonyl-CoA <=> Malonyl-[acyl-carrier protein]. Malonyl-CoA + Acyl-carrier protein <=> CoA + Malonyl-[acyl-carrier protein] (R01626, EC 2.3.1.39). Catalysed by [acyl-carrier-protein] S-malonyltransferase: WSI_03275.
3) From the substrate of step 1: Acetyl-CoA <=> Acetyl-[acyl-carrier protein]. Reaction R01624. No gene is listed for this step.
4) Acetyl-[acyl-carrier protein] + Malonyl-[acyl-carrier protein] <=> Acetoacetyl-[acp]. Reaction R04355 (WSI_01640, WSI_03290), as in step 1 of module M00083.
* Alternative to steps 3-4: Acetyl-CoA + Malonyl-[acyl-carrier protein] <=> Acetoacetyl-[acp]. Acetyl-CoA + Malonyl-[acyl-carrier protein] <=> Acetoacetyl-[acp] + CoA + CO2 (R10707, EC 2.3.1.180). Catalysed by 3-oxoacyl-[acyl-carrier-protein] synthase III: WSI_01785, WSI_03470.

dTDP-L-Rha biosynthesis, Glc-1P => dTDP-L-Rha (module M00793, complete in this genome)
1) D-Glucose 1-phosphate <=> dTDP-glucose. dTTP + D-Glucose 1-phosphate <=> Diphosphate + dTDP-glucose (R02328, EC 2.7.7.24). Catalysed by glucose-1-phosphate thymidylyltransferase: WSI_03940.
2) dTDP-glucose <=> dTDP-4-oxo-6-deoxy-D-glucose. dTDP-glucose <=> dTDP-4-oxo-6-deoxy-D-glucose + H2O (R06513, EC 4.2.1.46). Catalysed by dTDP-glucose 4,6-dehydratase: WSI_03930.
3) dTDP-4-oxo-6-deoxy-D-glucose <=> dTDP-4-dehydro-beta-L-rhamnose (R06514, EC 5.1.3.13). Catalysed by dTDP-4-dehydrorhamnose 3,5-epimerase: WSI_03925.
4) dTDP-4-dehydro-beta-L-rhamnose <=> dTDP-L-rhamnose. dTDP-L-rhamnose + NADP+ <=> dTDP-4-dehydro-beta-L-rhamnose + NADPH + H+ (R02777, EC 1.1.1.133). Catalysed by dTDP-4-dehydrorhamnose reductase: WSI_03935.

Lipoic acid biosynthesis, plants and bacteria, octanoyl-ACP => dihydrolipoyl-E2/H (module M00881, complete in this genome)
1) Octanoyl-[acp] <=> [Lipoyl-carrier protein E2]-N6-octanoyl-L-lysine. Octanoyl-[acp] + Lipoyl-carrier protein E2 <=> [Lipoyl-carrier protein E2]-N6-octanoyl-L-lysine + Acyl-carrier protein (R12427, EC 2.3.1.181). Catalysed by lipoyl(octanoyl) transferase: WSI_00210.
2) [Lipoyl-carrier protein E2]-N6-octanoyl-L-lysine <=> Enzyme N6-(dihydrolipoyl)lysine. [Lipoyl-carrier protein E2]-N6-octanoyl-L-lysine + [Fe-S] cluster scaffold protein carrying a [4Fe-4S]2+ cluster + 2 S-Adenosyl-L-methionine + 2 Reduced [2Fe-2S] ferredoxin + 8 H+ <=> Enzyme N6-(dihydrolipoyl)lysine + [Fe-S] cluster scaffold protein + 2 Hydrogen sulfide + 4 Fe2+ + 2 L-Methionine + 2 5'-Deoxyadenosine + 2 Oxidized [2Fe-2S] ferredoxin (R12423, EC 2.8.1.8). Catalysed by lipoyl synthase: WSI_02585.
3) From the substrate of step 1: Octanoyl-[acp] <=> [Glycine cleavage system H]-N6-octanoyl-L-lysine. Octanoyl-[acp] + Glycine cleavage system H <=> [Glycine cleavage system H]-N6-octanoyl-L-lysine + Acyl-carrier protein (R12428, EC 2.3.1.181). Catalysed by lipoyl(octanoyl) transferase: WSI_00210.
4) [Glycine cleavage system H]-N6-octanoyl-L-lysine <=> Dihydrolipoylprotein. [Glycine cleavage system H]-N6-octanoyl-L-lysine + [Fe-S] cluster scaffold protein carrying a [4Fe-4S]2+ cluster + 2 S-Adenosyl-L-methionine + 2 Reduced [2Fe-2S] ferredoxin + 8 H+ <=> Dihydrolipoylprotein + [Fe-S] cluster scaffold protein + 2 Hydrogen sulfide + 4 Fe2+ + 2 L-Methionine + 2 5'-Deoxyadenosine + 2 Oxidized [2Fe-2S] ferredoxin (R12424, EC 2.8.1.8). Catalysed by lipoyl synthase: WSI_02585.

UDP-Glc biosynthesis, Glc => UDP-Glc (module M00549, complete in this genome)
1) alpha-D-Glucose <=> alpha-D-Glucose 6-phosphate. ATP + alpha-D-Glucose <=> ADP + alpha-D-Glucose 6-phosphate (R01786, EC 2.7.1.2). Catalysed by glucokinase: glk (WSI_00740).
2) alpha-D-Glucose 6-phosphate <=> D-Glucose 1-phosphate. D-Glucose 1-phosphate <=> alpha-D-Glucose 6-phosphate (R00959, EC 5.4.2.2). Catalysed by phosphoglucomutase: WSI_04875.
3) D-Glucose 1-phosphate <=> UDP-glucose. UTP + D-Glucose 1-phosphate <=> Diphosphate + UDP-glucose (R00289, EC 2.7.7.9). Catalysed by UTP--glucose-1-phosphate uridylyltransferase: WSI_01160.

Phosphatidylethanolamine (PE) biosynthesis, PA => PS => PE (module M00093, complete in this genome)
1) Phosphatidate <=> CDP-diacylglycerol. CTP + Phosphatidate <=> Diphosphate + CDP-diacylglycerol (R01799, EC 2.7.7.41). Catalysed by phosphatidate cytidylyltransferase: WSI_02100.
2) CDP-diacylglycerol <=> Phosphatidylserine. CDP-diacylglycerol + L-Serine <=> CMP + Phosphatidylserine (R01800, EC 2.7.8.8). Catalysed by CDP-diacylglycerol---serine O-phosphatidyltransferase: WSI_03070.
3) Phosphatidylserine <=> Phosphatidylethanolamine. Phosphatidylserine <=> Phosphatidylethanolamine + CO2 (R02055, EC 4.1.1.65). Catalysed by phosphatidylserine decarboxylase: WSI_03075.

Arginine biosynthesis, ornithine => arginine (module M00844, complete in this genome)
1) Carbamoyl phosphate + L-Ornithine <=> L-Citrulline. Carbamoyl phosphate + L-Ornithine <=> Orthophosphate + L-Citrulline (R01398, EC 2.1.3.3). Catalysed by ornithine carbamoyltransferase: WSI_01500.
2) L-Citrulline + L-Aspartate <=> N-(L-Arginino)succinate. ATP + L-Citrulline + L-Aspartate <=> AMP + Diphosphate + N-(L-Arginino)succinate (R01954, EC 6.3.4.5). Catalysed by argininosuccinate synthase: WSI_00510.
3) N-(L-Arginino)succinate <=> L-Arginine + Fumarate. N-(L-Arginino)succinate <=> Fumarate + L-Arginine (R01086, EC 4.3.2.1). Catalysed by argininosuccinate lyase: WSI_01185.

C10-C20 isoprenoid biosynthesis, bacteria (module M00364, complete in this genome)
1) Dimethylallyl diphosphate + Isopentenyl diphosphate <=> Geranyl diphosphate. Dimethylallyl diphosphate + Isopentenyl diphosphate <=> Diphosphate + Geranyl diphosphate (R01658, EC 2.5.1.1). Catalysed by farnesyl diphosphate synthase: WSI_04895.
2) Geranyl diphosphate + Isopentenyl diphosphate <=> trans,trans-Farnesyl diphosphate. Geranyl diphosphate + Isopentenyl diphosphate <=> Diphosphate + trans,trans-Farnesyl diphosphate (R02003, EC 2.5.1.10). Catalysed by farnesyl diphosphate synthase: WSI_04895.
3) trans,trans-Farnesyl diphosphate + Isopentenyl diphosphate <=> Geranylgeranyl diphosphate. Reaction R02061. No gene is listed for this step.

Glutathione biosynthesis, glutamate => glutathione (module M00118, complete in this genome)
1) L-Glutamate <=> gamma-L-Glutamyl-L-cysteine. ATP + L-Glutamate + L-Cysteine <=> ADP + Orthophosphate + gamma-L-Glutamyl-L-cysteine (R00894, EC 6.3.2.2). Catalysed by glutamate---cysteine ligase: WSI_05190.
2) gamma-L-Glutamyl-L-cysteine <=> Glutathione. ATP + gamma-L-Glutamyl-L-cysteine + Glycine <=> ADP + Orthophosphate + Glutathione (R00497, EC 6.3.2.3). Catalysed by glutathione synthase: WSI_02490.

Pentose phosphate pathway (Pentose phosphate cycle) (module M00004, partly present)
1) beta-D-Glucose 6-phosphate <=> D-Glucono-1,5-lactone 6-phosphate. Reaction R02736 (WSI_03435), as in step 1 of module M00006. Alternatively: Reaction R10907 (WSI_03435), as in step 1 of module M00006.
2) D-Glucono-1,5-lactone 6-phosphate <=> 6-Phospho-D-gluconate. Reaction R02035 (WSI_03430), as in step 2 of module M00006.
3) 6-Phospho-D-gluconate <=> D-Ribulose 5-phosphate. Reaction R01528 (WSI_02390), as in step 3 of module M00006. Alternatively: Reaction R10221 (WSI_02390), as in step 3 of module M00006.
4) D-Ribulose 5-phosphate <=> D-Xylulose 5-phosphate (R01529, EC 5.1.3.1). Catalysed by ribulose-phosphate 3-epimerase: WSI_04205.
5) From the product of step 3: D-Ribulose 5-phosphate <=> D-Ribose 5-phosphate. D-Ribose 5-phosphate <=> D-Ribulose 5-phosphate (R01056, EC 5.3.1.6). Catalysed by ribose 5-phosphate isomerase A: WSI_04610.
6) D-Ribose 5-phosphate + D-Xylulose 5-phosphate <=> Sedoheptulose 7-phosphate + D-Glyceraldehyde 3-phosphate. Sedoheptulose 7-phosphate + D-Glyceraldehyde 3-phosphate <=> D-Ribose 5-phosphate + D-Xylulose 5-phosphate (R01641, EC 2.2.1.1). Catalysed by transketolase: WSI_02685.
7) Sedoheptulose 7-phosphate + D-Glyceraldehyde 3-phosphate <=> D-Erythrose 4-phosphate + D-Fructose 6-phosphate. Reaction R08575. No gene is listed for this step.
8) D-Erythrose 4-phosphate + D-Xylulose 5-phosphate <=> D-Fructose 6-phosphate + D-Glyceraldehyde 3-phosphate. D-Fructose 6-phosphate + D-Glyceraldehyde 3-phosphate <=> D-Erythrose 4-phosphate + D-Xylulose 5-phosphate (R01067, EC 2.2.1.1). Catalysed by transketolase: WSI_02685.
9) D-Fructose 6-phosphate <=> alpha-D-Glucose 6-phosphate. Reaction R13199. No gene is listed for this step.
10) alpha-D-Glucose 6-phosphate <=> beta-D-Glucose 6-phosphate. Reaction R02739. No gene is listed for this step.

Reductive pentose phosphate cycle (Calvin cycle) (module M00165, partly present)
1) CO2 + D-Ribulose 1,5-bisphosphate <=> 3-Phospho-D-glycerate. Reaction R00024. No gene is listed for this step.
2) 3-Phospho-D-glycerate <=> 3-Phospho-D-glyceroyl phosphate. Reaction R01512 (WSI_02695), as in step 3 of module M00002.
3) 3-Phospho-D-glyceroyl phosphate <=> D-Glyceraldehyde 3-phosphate. Reaction R01061 (WSI_02690), as in step 2 of module M00002.
4) D-Glyceraldehyde 3-phosphate <=> Glycerone phosphate. Reaction R01015 (WSI_00320), as in step 1 of module M00002.
5) D-Glyceraldehyde 3-phosphate + Glycerone phosphate <=> D-Fructose 1,6-bisphosphate. D-Fructose 1,6-bisphosphate <=> Glycerone phosphate + D-Glyceraldehyde 3-phosphate (R01068, EC 4.1.2.13). Catalysed by fructose-bisphosphate aldolase, class I: WSI_02700.
6) D-Fructose 1,6-bisphosphate <=> D-Fructose 6-phosphate. Reaction R00762. No gene is listed for this step.
7) D-Fructose 6-phosphate + D-Glyceraldehyde 3-phosphate <=> D-Erythrose 4-phosphate + D-Xylulose 5-phosphate. Reaction R01067 (WSI_02685), as in step 8 of module M00004.
8) D-Erythrose 4-phosphate + Glycerone phosphate <=> Sedoheptulose 1,7-bisphosphate. Sedoheptulose 1,7-bisphosphate <=> Glycerone phosphate + D-Erythrose 4-phosphate (R01829, EC 4.1.2.13). Catalysed by fructose-bisphosphate aldolase, class I: WSI_02700.
9) From the product of step 7: D-Erythrose 4-phosphate + D-Fructose 6-phosphate <=> Sedoheptulose 7-phosphate + D-Glyceraldehyde 3-phosphate. Reaction R08575. No gene is listed for this step.
10) From the product of step 8: Sedoheptulose 1,7-bisphosphate <=> Sedoheptulose 7-phosphate. Reaction R01845. No gene is listed for this step.
11) Sedoheptulose 7-phosphate + D-Glyceraldehyde 3-phosphate <=> D-Ribose 5-phosphate + D-Xylulose 5-phosphate. Reaction R01641 (WSI_02685), as in step 6 of module M00004.
12) D-Ribose 5-phosphate <=> D-Ribulose 5-phosphate. Reaction R01056 (WSI_04610), as in step 5 of module M00004.
13) From the product of step 11: D-Xylulose 5-phosphate <=> D-Ribulose 5-phosphate. Reaction R01529 (WSI_04205), as in step 4 of module M00004.
14) D-Ribulose 5-phosphate <=> D-Ribulose 1,5-bisphosphate. Reaction R01523. No gene is listed for this step.

KDO2-lipid A biosynthesis, Raetz pathway, LpxL-LpxM type (module M00060, partly present)
1) UDP-N-acetyl-alpha-D-glucosamine <=> UDP-3-O-(3-hydroxytetradecanoyl)-N-acetylglucosamine. (3R)-3-Hydroxytetradecanoyl-[acyl-carrier protein] + UDP-N-acetyl-alpha-D-glucosamine <=> Acyl-carrier protein + UDP-3-O-(3-hydroxytetradecanoyl)-N-acetylglucosamine (R04567, EC 2.3.1.129). Catalysed by UDP-N-acetylglucosamine acyltransferase: WSI_02125.
2) UDP-3-O-(3-hydroxytetradecanoyl)-N-acetylglucosamine <=> UDP-3-O-(3-hydroxytetradecanoyl)-D-glucosamine. UDP-3-O-(3-hydroxytetradecanoyl)-N-acetylglucosamine + H2O <=> UDP-3-O-(3-hydroxytetradecanoyl)-D-glucosamine + Acetate (R04587, EC 3.5.1.108). Catalysed by UDP-3-O-[3-hydroxymyristoyl] N-acetylglucosamine deacetylase: WSI_05255.
3) UDP-3-O-(3-hydroxytetradecanoyl)-D-glucosamine <=> UDP-2,3-bis(3-hydroxytetradecanoyl)glucosamine. UDP-3-O-(3-hydroxytetradecanoyl)-D-glucosamine + (3R)-3-Hydroxytetradecanoyl-[acyl-carrier protein] <=> UDP-2,3-bis(3-hydroxytetradecanoyl)glucosamine + Acyl-carrier protein (R04550, EC 2.3.1.191). Catalysed by UDP-3-O-[3-hydroxymyristoyl] glucosamine N-acyltransferase: lpxD (WSI_02115).
4) UDP-2,3-bis(3-hydroxytetradecanoyl)glucosamine <=> Lipid X. UDP-2,3-bis(3-hydroxytetradecanoyl)glucosamine + H2O <=> UMP + Lipid X (R04549, EC 3.6.1.54). Catalysed by UDP-2,3-diacylglucosamine hydrolase: WSI_02130.
5) UDP-2,3-bis(3-hydroxytetradecanoyl)glucosamine + Lipid X <=> Lipid A disaccharide. UDP-2,3-bis(3-hydroxytetradecanoyl)glucosamine + Lipid X <=> UDP + Lipid A disaccharide (R04606, EC 2.4.1.182). Catalysed by lipid-A-disaccharide synthase: lpxB (WSI_02135).
6) Lipid A disaccharide <=> 2,3,2'3'-Tetrakis(3-hydroxytetradecanoyl)-D-glucosaminyl-1,6-beta-D-glucosamine 1,4'-bisphosphate. ATP + Lipid A disaccharide <=> ADP + 2,3,2'3'-Tetrakis(3-hydroxytetradecanoyl)-D-glucosaminyl-1,6-beta-D-glucosamine 1,4'-bisphosphate (R04657, EC 2.7.1.130). Catalysed by tetraacyldisaccharide 4'-kinase: WSI_01340.
7) 2,3,2'3'-Tetrakis(3-hydroxytetradecanoyl)-D-glucosaminyl-1,6-beta-D-glucosamine 1,4'-bisphosphate <=> 3-Deoxy-D-manno-octulosonyl-lipid IV(A). 2,3,2'3'-Tetrakis(3-hydroxytetradecanoyl)-D-glucosaminyl-1,6-beta-D-glucosamine 1,4'-bisphosphate + CMP-3-deoxy-D-manno-octulosonate <=> 3-Deoxy-D-manno-octulosonyl-lipid IV(A) + CMP (R04658, EC 2.4.99.12). Catalysed by 3-deoxy-D-manno-octulosonic-acid transferase: WSI_01345.
8) 3-Deoxy-D-manno-octulosonyl-lipid IV(A) <=> KDO2-lipid IVA. 3-Deoxy-D-manno-octulosonyl-lipid IV(A) + CMP-3-deoxy-D-manno-octulosonate <=> KDO2-lipid IVA + CMP (R05074, EC 2.4.99.13). Catalysed by 3-deoxy-D-manno-octulosonic-acid transferase: WSI_01345.
9) KDO2-lipid IVA <=> Lauroyl-KDO2-lipid IV(A). Reaction R05146. No gene is listed for this step.
10) Lauroyl-KDO2-lipid IV(A) <=> KDO2-lipid A. Reaction R05075. No gene is listed for this step.

Heme biosynthesis, plants and bacteria, glutamate => heme (module M00121, partly present)
1) L-Glutamate <=> L-Glutamyl-tRNA(Glu). tRNA(Glu) + L-Glutamate + ATP <=> L-Glutamyl-tRNA(Glu) + Diphosphate + AMP (R05578, EC 6.1.1.17). Catalysed by glutamyl-tRNA synthetase: gltX (WSI_04925).
2) L-Glutamyl-tRNA(Glu) <=> (S)-4-Amino-5-oxopentanoate. Reaction R04109. No gene is listed for this step.
3) (S)-4-Amino-5-oxopentanoate <=> 5-Aminolevulinate. Reaction R02272. No gene is listed for this step.
4) 5-Aminolevulinate <=> Porphobilinogen. 2 5-Aminolevulinate <=> Porphobilinogen + 2 H2O (R00036, EC 4.2.1.24). Catalysed by porphobilinogen synthase: WSI_01100.
5) Porphobilinogen <=> Hydroxymethylbilane. 4 Porphobilinogen + H2O <=> Hydroxymethylbilane + 4 Ammonia (R00084, EC 2.5.1.61). Catalysed by hydroxymethylbilane synthase: WSI_04525.
6) Hydroxymethylbilane <=> Uroporphyrinogen III. Hydroxymethylbilane <=> Uroporphyrinogen III + H2O (R03165, EC 4.2.1.75). Catalysed by uroporphyrinogen-III synthase: WSI_04515.
7) Uroporphyrinogen III <=> Coproporphyrinogen III. Uroporphyrinogen III <=> Coproporphyrinogen III + 4 CO2 (R03197, EC 4.1.1.37). Catalysed by uroporphyrinogen decarboxylase: WSI_01900.
8) Coproporphyrinogen III <=> Protoporphyrinogen IX. Coproporphyrinogen III + Oxygen <=> Protoporphyrinogen IX + 2 CO2 + 2 H2O (R03220, EC 1.3.3.3). Catalysed by coproporphyrinogen III oxidase: WSI_04705.
9) Protoporphyrinogen IX <=> Protoporphyrin. Protoporphyrinogen IX + 3 Acceptor <=> Protoporphyrin + 3 Reduced acceptor (R12605, EC 1.3.99.-). Catalysed by protoporphyrinogen IX oxidase: WSI_01905.
10) Protoporphyrin <=> Heme. Protoporphyrin + Fe2+ <=> Heme + 2 H+ (R00310, EC 4.98.1.1). Catalysed by protoporphyrin/coproporphyrin ferrochelatase: WSI_00330.

Pimeloyl-ACP biosynthesis, BioC-BioH pathway, malonyl-ACP => pimeloyl-ACP (module M00572, partly present)
1) Malonyl-[acyl-carrier protein] <=> Malonyl-[acp] methyl ester. Reaction R09543. No gene is listed for this step.
2) Malonyl-[acp] methyl ester <=> 3-Ketoglutaryl-[acp] methyl ester. Malonyl-[acp] methyl ester + Malonyl-[acyl-carrier protein] <=> 3-Ketoglutaryl-[acp] methyl ester + CO2 + Acyl-carrier protein (R10115, EC 2.3.1.179, 2.3.1.41). Catalysed by 3-oxoacyl-[acyl-carrier-protein] synthase I: WSI_01640; 3-oxoacyl-[acyl-carrier-protein] synthase II: WSI_03290.
3) 3-Ketoglutaryl-[acp] methyl ester <=> 3-Hydroxyglutaryl-[acp] methyl ester. 3-Ketoglutaryl-[acp] methyl ester + NADPH + H+ <=> 3-Hydroxyglutaryl-[acp] methyl ester + NADP+ (R10116, EC 1.1.1.100). Catalysed by 3-oxoacyl-[acyl-carrier protein] reductase: WSI_03280.
4) 3-Hydroxyglutaryl-[acp] methyl ester <=> Enoylglutaryl-[acp] methyl ester. 3-Hydroxyglutaryl-[acp] methyl ester <=> Enoylglutaryl-[acp] methyl ester + H2O (R10117, EC 4.2.1.59). Catalysed by 3-hydroxyacyl-[acyl-carrier-protein] dehydratase: WSI_02120.
5) Enoylglutaryl-[acp] methyl ester <=> Glutaryl-[acp] methyl ester. Enoylglutaryl-[acp] methyl ester + NADPH + H+ <=> Glutaryl-[acp] methyl ester + NADP+ (R10118, EC 1.3.1.10). Catalysed by enoyl-[acyl-carrier protein] reductase I: WSI_01645, WSI_05215.
6) Glutaryl-[acp] methyl ester <=> 3-Ketopimeloyl-[acp] methyl ester. Glutaryl-[acp] methyl ester + Malonyl-[acyl-carrier protein] <=> 3-Ketopimeloyl-[acp] methyl ester + CO2 + Acyl-carrier protein (R10119, EC 2.3.1.179, 2.3.1.41). Catalysed by 3-oxoacyl-[acyl-carrier-protein] synthase I: WSI_01640; 3-oxoacyl-[acyl-carrier-protein] synthase II: WSI_03290.
7) 3-Ketopimeloyl-[acp] methyl ester <=> 3-Hydroxypimeloyl-[acp] methyl ester. 3-Ketopimeloyl-[acp] methyl ester + NADPH + H+ <=> 3-Hydroxypimeloyl-[acp] methyl ester + NADP+ (R10120, EC 1.1.1.100). Catalysed by 3-oxoacyl-[acyl-carrier protein] reductase: WSI_03280.
8) 3-Hydroxypimeloyl-[acp] methyl ester <=> Enoylpimeloyl-[acp] methyl ester. 3-Hydroxypimeloyl-[acp] methyl ester <=> Enoylpimeloyl-[acp] methyl ester + H2O (R10121, EC 4.2.1.59). Catalysed by 3-hydroxyacyl-[acyl-carrier-protein] dehydratase: WSI_02120.
9) Enoylpimeloyl-[acp] methyl ester <=> Pimeloyl-[acyl-carrier protein] methyl ester. Enoylpimeloyl-[acp] methyl ester + NADPH + H+ <=> Pimeloyl-[acyl-carrier protein] methyl ester + NADP+ (R10122, EC 1.3.1.10). Catalysed by enoyl-[acyl-carrier protein] reductase I: WSI_01645, WSI_05215.
10) Pimeloyl-[acyl-carrier protein] methyl ester <=> Pimeloyl-[acyl-carrier protein]. Reaction R09725. No gene is listed for this step.

Tetrahydrofolate biosynthesis, GTP => THF (module M00126, partly present)
1) GTP <=> Formamidopyrimidine nucleoside triphosphate. Reaction R00428 (WSI_03745), as in step 1 of module M00988.
2) Formamidopyrimidine nucleoside triphosphate <=> 2,5-Diaminopyrimidine nucleoside triphosphate. Reaction R05046 (WSI_03745), as in step 2 of module M00988.
3) 2,5-Diaminopyrimidine nucleoside triphosphate <=> 2,5-Diamino-6-(5'-triphosphoryl-3',4'-trihydroxy-2'-oxopentyl)-amino-4-oxopyrimidine. Reaction R05048 (WSI_03745), as in step 3 of module M00988.
4) 2,5-Diamino-6-(5'-triphosphoryl-3',4'-trihydroxy-2'-oxopentyl)-amino-4-oxopyrimidine <=> 7,8-Dihydroneopterin 3'-triphosphate. Reaction R04639 (WSI_03745), as in step 4 of module M00988.
5) 7,8-Dihydroneopterin 3'-triphosphate <=> Dihydroneopterin phosphate. Reaction R04638. No gene is listed for this step.
6) Dihydroneopterin phosphate <=> 7,8-Dihydroneopterin. Reaction R04621. No gene is listed for this step.
7) 7,8-Dihydroneopterin <=> 6-(Hydroxymethyl)-7,8-dihydropterin. Reaction R03504. No gene is listed for this step.
8) 6-(Hydroxymethyl)-7,8-dihydropterin <=> 6-Hydroxymethyl-7,8-dihydropterin diphosphate. Reaction R03503. No gene is listed for this step.
9) From the product of step 7: 6-(Hydroxymethyl)-7,8-dihydropterin <=> Dihydropteroate. Reaction R03066. No gene is listed for this step.
10) From the product of step 8: 6-Hydroxymethyl-7,8-dihydropterin diphosphate <=> Dihydropteroate. Reaction R03067. No gene is listed for this step.
11) Dihydropteroate <=> Dihydrofolate. ATP + Dihydropteroate + L-Glutamate <=> ADP + Orthophosphate + Dihydrofolate (R02237, EC 6.3.2.12, 6.3.2.17). Catalysed by dihydrofolate synthase / folylpolyglutamate synthase: WSI_01855.
12) Dihydrofolate <=> Tetrahydrofolate. Tetrahydrofolate + NAD+ <=> Dihydrofolate + NADH + H+ (R00936, EC 1.5.1.3). Catalysed by dihydrofolate reductase: WSI_04115. Alternatively: Tetrahydrofolate + NADP+ <=> Dihydrofolate + NADPH + H+ (R00939, EC 1.5.1.3). Catalysed by dihydrofolate reductase: WSI_04115.

De novo pyrimidine biosynthesis, glutamine (+ PRPP) => UMP (module M00051, partly present)
1) L-Glutamine <=> Carbamoyl phosphate. 2 ATP + L-Glutamine + HCO3- + H2O <=> 2 ADP + Orthophosphate + L-Glutamate + Carbamoyl phosphate (R00575, EC 6.3.5.5). Catalysed by carbamoyl-phosphate synthase large subunit: WSI_01530; carbamoyl-phosphate synthase small subunit: WSI_01435.
2) Carbamoyl phosphate <=> N-Carbamoyl-L-aspartate. Carbamoyl phosphate + L-Aspartate <=> Orthophosphate + N-Carbamoyl-L-aspartate (R01397, EC 2.1.3.2). Catalysed by aspartate carbamoyltransferase catalytic subunit: WSI_00840.
3) N-Carbamoyl-L-aspartate <=> (S)-Dihydroorotate. (S)-Dihydroorotate + H2O <=> N-Carbamoyl-L-aspartate (R01993, EC 3.5.2.3). Catalysed by dihydroorotase: WSI_00845, WSI_04405.
4) (S)-Dihydroorotate <=> Orotate. (S)-Dihydroorotate + Quinone <=> Orotate + Hydroquinone (R01868, EC 1.3.5.2). Catalysed by dihydroorotate dehydrogenase: WSI_01505.
5) Orotate + 5-Phospho-alpha-D-ribose 1-diphosphate <=> Orotidine 5'-phosphate. Orotidine 5'-phosphate + Diphosphate <=> Orotate + 5-Phospho-alpha-D-ribose 1-diphosphate (R01870, EC 2.4.2.10). Catalysed by orotate phosphoribosyltransferase: pyrE (WSI_04400).
6) Orotidine 5'-phosphate <=> UMP. Orotidine 5'-phosphate <=> UMP + CO2 (R00965, EC 4.1.1.23). Catalysed by orotidine-5'-phosphate decarboxylase: WSI_01600.

Ubiquinone biosynthesis, prokaryotes, chorismate (+ polyprenyl-PP) => ubiquinol (module M00117, partly present)
1) Chorismate <=> 4-Hydroxybenzoate. Reaction R01302. No gene is listed for this step.
2) 4-Hydroxybenzoate + all-trans-Polyprenyl diphosphate <=> 4-Hydroxy-3-polyprenylbenzoate. all-trans-Polyprenyl diphosphate + 4-Hydroxybenzoate <=> 4-Hydroxy-3-polyprenylbenzoate + Diphosphate (R05000, EC 2.5.1.39). Catalysed by 4-hydroxybenzoate polyprenyltransferase: WSI_00355.
3) 4-Hydroxy-3-polyprenylbenzoate <=> 2-Polyprenylphenol. Reaction R04985. No gene is listed for this step.
4) 2-Polyprenylphenol <=> 2-Polyprenyl-6-hydroxyphenol. Reaction R08768. No gene is listed for this step.
5) 2-Polyprenyl-6-hydroxyphenol <=> 2-Polyprenyl-6-methoxyphenol. 2-Polyprenyl-6-hydroxyphenol + S-Adenosyl-L-methionine <=> 2-Polyprenyl-6-methoxyphenol + S-Adenosyl-L-homocysteine (R08769, EC 2.1.1.222). Catalysed by 2-polyprenyl-6-hydroxyphenyl methylase / 3-demethylubiquinone-9 3-methyltransferase: WSI_03695.
6) 2-Polyprenyl-6-methoxyphenol <=> 2-Methoxy-6-all-trans-polyprenyl-1,4-benzoquinol. 2-Polyprenyl-6-methoxyphenol + Oxygen <=> 2-Methoxy-6-all-trans-polyprenyl-1,4-benzoquinol + H2O (R12658, EC 1.14.13.-). Catalysed by 2-octaprenyl-6-methoxyphenol hydroxylase: WSI_03550.
7) 2-Methoxy-6-all-trans-polyprenyl-1,4-benzoquinol <=> 5-Methoxy-2-methyl-3-(all-trans-polyprenyl)benzene-1,4-diol. S-Adenosyl-L-methionine + 2-Methoxy-6-all-trans-polyprenyl-1,4-benzoquinol <=> S-Adenosyl-L-homocysteine + 5-Methoxy-2-methyl-3-(all-trans-polyprenyl)benzene-1,4-diol (R09737, EC 2.1.1.201). Catalysed by demethylmenaquinone methyltransferase / 2-methoxy-6-polyprenyl-1,4-benzoquinol methylase: WSI_02840.
8) 5-Methoxy-2-methyl-3-(all-trans-polyprenyl)benzene-1,4-diol <=> 3-Demethylubiquinol. Reaction R12067. No gene is listed for this step.
9) 3-Demethylubiquinol <=> Ubiquinol. S-Adenosyl-L-methionine + 3-Demethylubiquinol <=> S-Adenosyl-L-homocysteine + Ubiquinol (R12657, EC 2.1.1.64). Catalysed by 2-polyprenyl-6-hydroxyphenyl methylase / 3-demethylubiquinone-9 3-methyltransferase: WSI_03695.

Pyridoxal phosphate biosynthesis, erythrose-4P => pyridoxal-P (module M00124, partly present)
1) D-Erythrose 4-phosphate <=> 4-Phospho-D-erythronate. Reaction R01825. No gene is listed for this step.
2) 4-Phospho-D-erythronate <=> 2-Oxo-3-hydroxy-4-phosphobutanoate. Reaction R04210. No gene is listed for this step.
3) 2-Oxo-3-hydroxy-4-phosphobutanoate <=> O-Phospho-4-hydroxy-L-threonine. O-Phospho-4-hydroxy-L-threonine + 2-Oxoglutarate <=> 2-Oxo-3-hydroxy-4-phosphobutanoate + L-Glutamate (R05085, EC 2.6.1.52). Catalysed by phosphoserine aminotransferase: WSI_00095.
4) O-Phospho-4-hydroxy-L-threonine <=> 2-Amino-3-oxo-4-phosphonooxybutyrate. O-Phospho-4-hydroxy-L-threonine + NAD+ <=> 2-Amino-3-oxo-4-phosphonooxybutyrate + NADH + H+ (R05681, EC 1.1.1.262). Catalysed by 4-hydroxythreonine-4-phosphate dehydrogenase: WSI_01320.
5) 2-Amino-3-oxo-4-phosphonooxybutyrate <=> 3-Amino-2-oxopropyl phosphate. 2-Amino-3-oxo-4-phosphonooxybutyrate <=> 3-Amino-2-oxopropyl phosphate + CO2 (R07406, EC 1.1.1.262). Catalysed by 4-hydroxythreonine-4-phosphate dehydrogenase: WSI_01320.
6) 3-Amino-2-oxopropyl phosphate <=> Pyridoxine phosphate. 3-Amino-2-oxopropyl phosphate + 1-Deoxy-D-xylulose 5-phosphate <=> Pyridoxine phosphate + Orthophosphate + 2 H2O (R05838, EC 2.6.99.2). Catalysed by pyridoxine 5-phosphate synthase: WSI_01525.
7) Pyridoxine phosphate <=> Pyridoxal phosphate. Pyridoxine phosphate + Oxygen <=> Hydrogen peroxide + Pyridoxal phosphate (R00278, EC 1.4.3.5). Catalysed by pyridoxamine 5'-phosphate oxidase: WSI_05210.

C5 isoprenoid biosynthesis, mevalonate pathway (module M00095, partly present)
1) Acetyl-CoA <=> Acetoacetyl-CoA. Reaction R00238. No gene is listed for this step.
2) Acetoacetyl-CoA + Acetyl-CoA <=> (S)-3-Hydroxy-3-methylglutaryl-CoA. (S)-3-Hydroxy-3-methylglutaryl-CoA + CoA <=> Acetyl-CoA + H2O + Acetoacetyl-CoA (R01978, EC 2.3.3.10). Catalysed by hydroxymethylglutaryl-CoA synthase: WSI_04440.
3) (S)-3-Hydroxy-3-methylglutaryl-CoA <=> (R)-Mevalonate. (R)-Mevalonate + CoA + 2 NADP+ <=> (S)-3-Hydroxy-3-methylglutaryl-CoA + 2 NADPH + 2 H+ (R02082, EC 1.1.1.34). Catalysed by hydroxymethylglutaryl-CoA reductase (NADPH): WSI_04450.
4) (R)-Mevalonate <=> (R)-5-Phosphomevalonate. ATP + (R)-Mevalonate <=> ADP + (R)-5-Phosphomevalonate (R02245, EC 2.7.1.36). Catalysed by mevalonate kinase: WSI_04430, WSI_04435.
5) (R)-5-Phosphomevalonate <=> (R)-5-Diphosphomevalonate. Reaction R03245. No gene is listed for this step.
6) (R)-5-Diphosphomevalonate <=> Isopentenyl diphosphate. ATP + (R)-5-Diphosphomevalonate <=> ADP + Orthophosphate + Isopentenyl diphosphate + CO2 (R01121, EC 4.1.1.33). Catalysed by diphosphomevalonate decarboxylase: WSI_04425.
7) Isopentenyl diphosphate <=> Dimethylallyl diphosphate (R01123, EC 5.3.3.2). Catalysed by isopentenyl-diphosphate Delta-isomerase: WSI_04445.

CMP-KDO biosynthesis, ribulose-5P => CMP-KDO (module M00063, partly present)
1) D-Ribulose 5-phosphate <=> D-Arabinose 5-phosphate. D-Arabinose 5-phosphate <=> D-Ribulose 5-phosphate (R01530, EC 5.3.1.13). Catalysed by arabinose-5-phosphate isomerase: WSI_03525.
2) D-Arabinose 5-phosphate <=> 3-Deoxy-D-manno-octulosonate 8-phosphate. 3-Deoxy-D-manno-octulosonate 8-phosphate + Orthophosphate <=> Phosphoenolpyruvate + D-Arabinose 5-phosphate + H2O (R03254, EC 2.5.1.55). Catalysed by 2-dehydro-3-deoxyphosphooctonate aldolase (KDO 8-P synthase): WSI_02620.
3) 3-Deoxy-D-manno-octulosonate 8-phosphate <=> 3-Deoxy-D-manno-octulosonate. Reaction R03350. No gene is listed for this step.
4) 3-Deoxy-D-manno-octulosonate <=> CMP-3-deoxy-D-manno-octulosonate. CTP + 3-Deoxy-D-manno-octulosonate <=> Diphosphate + CMP-3-deoxy-D-manno-octulosonate (R03351, EC 2.7.7.38). Catalysed by 3-deoxy-manno-octulosonate cytidylyltransferase (CMP-KDO synthetase): WSI_02145.

C1-unit interconversion, prokaryotes (module M00140, partly present)
1) Tetrahydrofolate <=> 5,10-Methylenetetrahydrofolate. 5,10-Methylenetetrahydrofolate + Glycine + H2O <=> Tetrahydrofolate + L-Serine (R00945, EC 2.1.2.1). Catalysed by glycine hydroxymethyltransferase: WSI_01085.
2) 5,10-Methylenetetrahydrofolate <=> 5,10-Methenyltetrahydrofolate. 5,10-Methylenetetrahydrofolate + NADP+ <=> 5,10-Methenyltetrahydrofolate + NADPH (R01220, EC 1.5.1.5). Catalysed by methylenetetrahydrofolate dehydrogenase (NADP+) / methenyltetrahydrofolate cyclohydrolase: WSI_03425.
3) 5,10-Methenyltetrahydrofolate <=> 10-Formyltetrahydrofolate. 5,10-Methenyltetrahydrofolate + H2O <=> 10-Formyltetrahydrofolate + H+ (R01655, EC 3.5.4.9). Catalysed by methylenetetrahydrofolate dehydrogenase (NADP+) / methenyltetrahydrofolate cyclohydrolase: WSI_03425.
4) 10-Formyltetrahydrofolate <=> Tetrahydrofolate. Reaction R00943. No gene is listed for this step.

Serine biosynthesis, glycerate-3P => serine (module M00020, partly present)
1) 3-Phospho-D-glycerate <=> 3-Phosphonooxypyruvate. Reaction R01513. No gene is listed for this step.
2) 3-Phosphonooxypyruvate <=> O-Phospho-L-serine. O-Phospho-L-serine + 2-Oxoglutarate <=> 3-Phosphonooxypyruvate + L-Glutamate (R04173, EC 2.6.1.52). Catalysed by phosphoserine aminotransferase: WSI_00095.
3) O-Phospho-L-serine <=> L-Serine. O-Phospho-L-serine + H2O <=> L-Serine + Orthophosphate (R00582, EC 3.1.3.3). Catalysed by phosphoserine phosphatase: WSI_04130.

Further reactions
* L-Methionine <=> S-Adenosyl-L-methionine. Orthophosphate + Diphosphate + S-Adenosyl-L-methionine <=> ATP + L-Methionine + H2O (R00177, EC 2.5.1.6). Catalysed by S-adenosylmethionine synthetase: WSI_01450.
* Geranylgeranyl diphosphate <=> Prephytoene diphosphate. 2 Geranylgeranyl diphosphate <=> Diphosphate + Prephytoene diphosphate (R02065, EC 2.5.1.32). Catalysed by 15-cis-phytoene synthase: WSI_00135.
* Prephytoene diphosphate <=> 15-cis-Phytoene. Prephytoene diphosphate <=> Diphosphate + 15-cis-Phytoene (R04218, EC 2.5.1.32). Catalysed by 15-cis-phytoene synthase: WSI_00135.
* Glycine <=> Ammonia. Glycine + Tetrahydrofolate + NAD+ <=> 5,10-Methylenetetrahydrofolate + Ammonia + CO2 + NADH + H+ (R01221, EC 1.4.1.27). Catalysed by dihydrolipoyl dehydrogenase: WSI_02590, WSI_04605.
* 2,5-Diamino-6-(5-phospho-D-ribosylamino)pyrimidin-4(3H)-one <=> 5-Amino-6-(5'-phosphoribosylamino)uracil. 2,5-Diamino-6-(5-phospho-D-ribosylamino)pyrimidin-4(3H)-one + H2O <=> 5-Amino-6-(5'-phosphoribosylamino)uracil + Ammonia (R03459, EC 3.5.4.26). Catalysed by diaminohydroxyphosphoribosylaminopyrimidine deaminase / 5-amino-6-(5-phosphoribosylamino)uracil reductase: WSI_01080.
* 5-Amino-6-(5'-phosphoribosylamino)uracil <=> 5-Amino-6-(5'-phospho-D-ribitylamino)uracil. 5-Amino-6-(5'-phospho-D-ribitylamino)uracil + NADP+ <=> 5-Amino-6-(5'-phosphoribosylamino)uracil + NADPH + H+ (R03458, EC 1.1.1.193). Catalysed by diaminohydroxyphosphoribosylaminopyrimidine deaminase / 5-amino-6-(5-phosphoribosylamino)uracil reductase: WSI_01080.
* D-Ribulose 5-phosphate <=> L-3,4-Dihydroxybutan-2-one 4-phosphate. D-Ribulose 5-phosphate <=> L-3,4-Dihydroxybutan-2-one 4-phosphate + Formate (R07281, EC 4.1.99.12). Catalysed by 3,4-dihydroxy 2-butanone 4-phosphate synthase: WSI_01130.
* 5-Amino-6-(1-D-ribitylamino)uracil + L-3,4-Dihydroxybutan-2-one 4-phosphate <=> 6,7-Dimethyl-8-(D-ribityl)lumazine. 5-Amino-6-(1-D-ribitylamino)uracil + L-3,4-Dihydroxybutan-2-one 4-phosphate <=> 6,7-Dimethyl-8-(D-ribityl)lumazine + 2 H2O + Orthophosphate (R04457, EC 2.5.1.78). Catalysed by 6,7-dimethyl-8-ribityllumazine synthase: WSI_01070.
* 6,7-Dimethyl-8-(D-ribityl)lumazine <=> Riboflavin. 2 6,7-Dimethyl-8-(D-ribityl)lumazine <=> Riboflavin + 5-Amino-6-(1-D-ribitylamino)uracil (R00066, EC 2.5.1.9). Catalysed by riboflavin synthase: WSI_01075.
* Riboflavin <=> FMN. ATP + Riboflavin <=> ADP + FMN (R00549, EC 2.7.1.26). Catalysed by riboflavin kinase / FMN adenylyltransferase: WSI_03570.
* FMN <=> FAD. ATP + FMN <=> Diphosphate + FAD (R00161, EC 2.7.7.2). Catalysed by riboflavin kinase / FMN adenylyltransferase: WSI_03570.
* Demethylmenaquinol <=> Menaquinol. Demethylmenaquinol + S-Adenosyl-L-methionine <=> Menaquinol + S-Adenosyl-L-homocysteine (R09736, EC 2.1.1.163). Catalysed by demethylmenaquinone methyltransferase / 2-methoxy-6-polyprenyl-1,4-benzoquinol methylase: WSI_02840.
* Coproporphyrin III <=> Fe-coproporphyrin III. Fe-coproporphyrin III + 2 H+ <=> Coproporphyrin III + Fe2+ (R11329, EC 4.99.1.9). Catalysed by protoporphyrin/coproporphyrin ferrochelatase: WSI_00330.
* Nicotinate D-ribonucleotide <=> Deamino-NAD+. ATP + Nicotinate D-ribonucleotide <=> Diphosphate + Deamino-NAD+ (R03005, EC 2.7.7.18). Catalysed by nicotinate-nucleotide adenylyltransferase: WSI_02715.
* Deamino-NAD+ <=> NAD+. ATP + Deamino-NAD+ + Ammonia <=> AMP + Diphosphate + NAD+ (R00189, EC 6.3.1.5). Catalysed by NAD+ synthase: WSI_04340.
* (Z)-But-2-ene-1,2,3-tricarboxylate <=> (2S,3R)-3-Hydroxybutane-1,2,3-tricarboxylate. (2S,3R)-3-Hydroxybutane-1,2,3-tricarboxylate <=> (Z)-But-2-ene-1,2,3-tricarboxylate + H2O (R04425, EC 4.2.1.99). Catalysed by aconitate hydratase A / 2-methylisocitrate dehydratase: WSI_01590.
* Oxaloacetate <=> Phosphoenolpyruvate. ATP + Oxaloacetate <=> ADP + Phosphoenolpyruvate + CO2 (R00341, EC 4.1.1.49). Catalysed by phosphoenolpyruvate carboxykinase (ATP): WSI_01820.
